sucrose degradation III (sucrose invertase) in an organism or community that the file does not name
Subsystem of filtered-Reactions.tbl (DriesClose/Validation-PaRMMoSaHN), a genome-scale metabolic model of an organism or community that the file does not name. It holds 12 reactions and 8 genes.

reaction | equation | compartment | EC | gene rule | PMID
rxn00575_c0: sucrose glucohydrolase | H2O + Sucrose → D-Glucose + D-Fructose | cytosol | 3.2.1.26, 3.2.1.48 | EGBHEG_06260 or EGBHEG_12535 or EGBHEG_12955 | -
rxn00216_c0: ATP:D-glucose 6-phosphotransferase | ATP + D-Glucose → H+ + ADP + D-glucose-6-phosphate | cytosol | 2.7.1.1, 2.7.1.2 | EGBHEG_06615 | -
rxn00558_c0: D-glucose-6-phosphate aldose-ketose-isomerase | D-glucose-6-phosphate ⇌ D-fructose-6-phosphate | cytosol | 5.3.1.9 | EGBHEG_08375 or EGBHEG_23370 | -
rxn02380_c0: beta-D-Glucose 6-phosphate ketol-isomerase | beta-D-Glucose 6-phosphate ⇌ D-fructose-6-phosphate | cytosol | 5.3.1.9 | EGBHEG_08375 or EGBHEG_23370 | -
rxn01977_c0: alpha-D-Glucose 6-phosphate ketol-isomerase | D-glucose-6-phosphate ⇌ beta-D-Glucose 6-phosphate | cytosol | 5.3.1.9 | EGBHEG_08375 or EGBHEG_23370 | -
rxn00547_c0: ATP:D-fructose 6-phosphotransferase | ATP + D-Fructose → H+ + ADP + D-fructose-6-phosphate | cytosol | 2.7.1.4 | EGBHEG_06255 or EGBHEG_12540 | -
rxn15081_c0: ATP:D-fructose 6-phosphotransferase | ATP + D-Fructose → H+ + ADP + 6-O-phosphonato-beta-D-fructofuranose | cytosol | 2.7.1.4 | EGBHEG_06255 or EGBHEG_12540 | -
rxn15364_c0: alpha-D-Glucose 6-phosphate ketol-isomerase | 6-O-phosphonato-alpha-D-glucopyranose ⇌ 6-O-phosphonato-beta-D-fructofuranose | cytosol | 5.3.1.9 | EGBHEG_08375 or EGBHEG_23370 | -
rxn01169_c0: ATP:beta-D-glucose 6-phosphotransferase | beta-D-Glucose + ATP → H+ + ADP + beta-D-Glucose 6-phosphate | cytosol | 2.7.1.1, 2.7.1.2 | EGBHEG_06615 | -
rxn15069_c0: sucrose alpha-glucohydrolase | H2O + Sucrose → ALPHA-D-GLUCOSE + FRUCTOSE | cytosol | 3.2.1.26, 3.2.1.48 | EGBHEG_06260 or EGBHEG_12535 or EGBHEG_12955 | -
rxn15249_c0: ATP:alpha-D-glucose 6-phosphotransferase | ATP + ALPHA-D-GLUCOSE → H+ + ADP + 6-O-phosphonato-alpha-D-glucopyranose | cytosol | 2.7.1.1, 2.7.1.2 | EGBHEG_06615 | -
rxn15435_c0: ATP:D-fructose 6-phosphotransferase | ATP + FRUCTOSE → H+ + ADP + 6-O-phosphonato-beta-D-fructofuranose | cytosol | 2.7.1.4 | EGBHEG_06255 or EGBHEG_12540 | -